One subsystem of Path2Models BMID000000140300, a genome-scale metabolic model of Streptococcus pneumoniae (strain 670-6B): 5 reactions and 8 genes.
The model assigns no subsystems; reactions are grouped by the KEGG pathway of their KEGG reaction, so a group may be only a fragment of its pathway. Arrows are two-way because the pipeline did not curate directions.

- H2O + citraconate(2-) <=> D-erythro-3-methylmalate(2-) in the intracellular. R03898 (EC 4.2.1.35), encoded by SP670_1021. KEGG R03898.
- NADH(2-) + CO(2) + 2-oxobutanoate <=> D-erythro-3-methylmalate(2-) + NAD(+) in the intracellular. (2R,3S)-3-methylmalate:NAD+ oxidoreductase (EC 1.1.1.85, 1.1.1.n5), encoded by SP670_1019. KEGG R00994.
- H2O + citraconate(2-) <=> D-citramalate(2-) in the intracellular. (R)-2-Methylmalate hydro-lyase (EC 4.2.1.35), encoded by SP670_1021. KEGG R03896.
- H(+) + 2 pyruvate <=> CO(2) + 2-acetyllactate in the intracellular. pyruvate:pyruvate acetaldehydetransferase (decarboxylating) (EC 2.2.1.6, 4.1.3.18), encoded by SP670_0519 or SP670_0520 or MetaCyc_GHX7_519_MONOMER or MetaCyc_GHX7_520_MONOMER. KEGG R00006, R00226.
- H(+) + 2-acetyllactate <=> CO(2) + (R)-acetoin in the intracellular. 2-Acetolactate carboxy-lyase (EC 4.1.1.5), encoded by SP670_0905 or MetaCyc_GHX7_901_MONOMER. KEGG R02947, R02948.

Subsystem: C5-Branched dibasic acid metabolism